One subsystem of AGORA2 Eubacterium hallii DSM 3353, a genome-scale metabolic model of Eubacterium hallii DSM 3353, version 2.01: 4 reactions and 3 genes.

1. Adenine Phosphoribosyltransferase, EC 2.4.2.7, 2.4.2.8
   Adenine + 5-Phospho-alpha-D-ribose 1-diphosphate => AMP + Diphosphate  (cytosol)
   Genes: 411469.3.peg.1484

2. Guanine Phosphoribosyltransferase, EC 2.4.2.22, 2.4.2.7, 2.4.2.8
   Guanine + 5-Phospho-alpha-D-ribose 1-diphosphate => GMP + Diphosphate  (cytosol)
   Genes: 411469.3.peg.1827

3. Hypoxanthine Phosphoribosyltransferase (Hypoxanthine), EC 2.4.2.8
   Hypoxanthine + 5-Phospho-alpha-D-ribose 1-diphosphate => IMP + Diphosphate  (cytosol)
   Genes: 411469.3.peg.1827

4. uracil phosphoribosyltransferase, EC 2.4.2.9
   5-Phospho-alpha-D-ribose 1-diphosphate + uracil => Diphosphate + UMP  (cytosol)
   Genes: 411469.3.peg.2692

Genes: 411469.3.peg.1484, 411469.3.peg.1827, 411469.3.peg.2692

Subsystem: Nucleotide salvage pathway